Reactions with no subsystem in Bacillus cereus BGSC 6E1
Subsystem of AGORA2 Bacillus cereus BGSC 6E1, a genome-scale metabolic model of Bacillus cereus BGSC 6E1, version 2.01. It holds 30 reactions and 73 genes.

1. ATP synthase (four protons for one ATP) (ATPS4), EC 3.6.3.14
   ADP [cytosol] + 4 H+ [extracellular space] + phosphate [cytosol] → ATP [cytosol] + H2O [cytosol] + 3 H+ [cytosol]
   Genes: (BCERE0004_RS25970 or BCERE0004_RS16405 or BCERE0004_RS23505 or BCERE0004_RS03495) and BCERE0004_RS25940 and unknown gene and (BCERE0004_RS25930 or WP_000847211.1) and unknown gene and BCERE0004_RS25945 and unknown gene and BCERE0004_RS25935 and BCERE0004_RS25950

2. cytochrome oxidase bd (ubiquinol-8: 2 protons) (CYTBD), EC 1.10.3.14
   2 H+ [cytosol] + 0.5 O2 [cytosol] + Ubiquinol-8 [cytosol] → H2O [cytosol] + 2 H+ [extracellular space] + Ubiquinone-8 [cytosol]
   Genes: 526970.3.240.peg or 526970.3.241.peg or 526970.3.3146_17.peg or 526970.3.3147_19.peg or 526970.3.676.peg or 526970.3.677.peg

3. menaquinol oxidase (7:2 protons) (CYTB_B3), EC 1.10.3.12
   4 H+ [cytosol] + Menaquinol 7 [cytosol] + 0.5 O2 [cytosol] → H2O [cytosol] + 4 H+ [extracellular space] + Menaquinone 7 [cytosol]
   Genes: BCERE0004_RS03095 and BCERE0004_RS03090 and BCERE0004_RS03100 and BCERE0004_RS03105

4. Cytochrome-c reductase (menaquinol 7: 3 protons) (CYOR3), EC 1.10.2.2
   2 Ferricytochrome c [cytosol] + H+ [cytosol] + Menaquinol 7 [cytosol] ⇌ 2 Ferrocytochrome C [cytosol] + 3 H+ [extracellular space] + Menaquinone 7 [cytosol]
   Genes: BCERE0004_RS07355 and BCERE0004_RS07350 and BCERE0004_RS07360

5. cytochrome-c oxidase (2 protons) (CYO1b), EC 1.9.3.1
   2 Ferrocytochrome C + 2 H+ + 0.5 O2 → 2 Ferricytochrome c + H2O  (cytosol)
   Genes: BCERE0004_RS19100 or BCERE0004_RS19085 or BCERE0004_RS19095 or BCERE0004_RS19090

6. cytochrome-c oxidase (H+/e- = 2) (CYOO3), EC 1.9.3.1
   2 Ferrocytochrome C [cytosol] + 6 H+ [cytosol] + 0.5 O2 [cytosol] → 2 Ferricytochrome c [cytosol] + H2O [cytosol] + 4 H+ [extracellular space]
   Genes: BCERE0004_RS19100 and BCERE0004_RS19085 and BCERE0004_RS19095 and BCERE0004_RS19090

7. FMNH2-dependent monooxygenase (FDMO), EC 1.14.14.5
   Reduced FMN + Isethionic acid + O2 → FMN + glycolaldehyde + H2O + H+ + Sulfite  (cytosol)
   Genes: BCERE0004_RS13670 or WP_000422293.1

8. FMNH2-dependent monooxygenase (methanesulfonate) (FDMO2), EC 1.14.14.34, 1.14.14.5, 1.14.14.
   Reduced FMN + methanesulfonate + O2 → formaldehyde + FMN + H2O + H+ + Sulfite  (cytosol)
   Genes: BCERE0004_RS13670 or WP_000422293.1

9. FMNH2-dependent monooxygenase (ethanesulfonate) (FDMO3)
   ethanesulfonate + Reduced FMN + O2 → Acetaldehyde + FMN + H2O + H+ + Sulfite  (cytosol)
   Genes: BCERE0004_RS13670 or WP_000422293.1

10. FMNH2-dependent monooxygenase (butanesulfonate) (FDMO4), EC 1.14.14.5
   butanesulfonate + Reduced FMN + O2 → Butanal + FMN + H2O + H+ + Sulfite  (cytosol)
   Genes: BCERE0004_RS13670 or WP_000422293.1

11. FMN-dependent monooxygenase (hexanesulfonate) (FDMO5)
   Reduced FMN + hexanesulfonate + O2 → FMN + H2O + H+ + hexanal + Sulfite  (cytosol)
   Genes: WP_000422293.1 or BCERE0004_RS13670

12. FMNH2-dependent monooxygenase (sulfoacetate) (FDMO6)
   Reduced FMN + O2 + sulfoacetate → FMN + glyoxylate + H2O + H+ + Sulfite  (cytosol)
   Genes: WP_000422293.1 or BCERE0004_RS13670

13. Fe2 NAD oxidoreductase (FE2DH)
   2 Fe2+ + H+ + NAD+ ⇌ 2 Fe3+ + NADH  (cytosol)
   Genes: BCERE0004_RS27540 or BCERE0004_RS09520

14. bio1
   0.0079397 10-Formyltetrahydrofolate + 0.0079397 2-Demethylmenaquinone 8 + 0.0079397 5-Methyltetrahydrofolate + 0.0079397 acyl carrier protein + 0.0018061 Peptidoglycan polymer (n subunits) + 0.0079397 Adenosylcobalamin + 0.0018061 Anteisoheptadecanoyllipoteichoic acid (n=24), linked, unsubstituted + 0.0018061 Anteisoheptadecanoyllipoteichoic acid (n=24), linked, N-acetyl-D-glucosamine + 0.0018061 Anteisoheptadecanoyllipoteichoic acid (n=24), linked, D-alanine substituted + 0.0018061 Anteisoheptadecanoyllipoteichoic acid (n=24), linked, glucose substituted + 0.26756 L-alanine + 0.0079397 S-Adenosyl-L-methionine + 0.1934 L-arginine + 0.14833 L-asparagine + 0.14833 L-aspartate + 41.2914 ATP + 0.0079397 calcium(2+) + 0.0079397 Chloride + 0.0085871 cardiolipin (tetraoctadecanoyl, n-C18:0) + 0.0085871 cardiolipin (14-methyl-hexadecanoyl, anteiso-C17) + 0.0085871 cardiolipin (15-methyl-hexadecanoyl, iso-C17) + 0.0079397 CoA + 0.0079397 Co2+ + 0.026124 CTP + 0.0079397 Cu2+ + 0.056954 L-cysteine + 0.017417 dATP + 0.0094609 dCTP + 0.0094609 dGTP + DNA replication + 0.017417 dTTP + 0.0079397 FAD + 0.0079397 Fe2+ + 0.0079397 Fe3+ + 0.261 L-glutamine + 0.261 L-glutamate + 0.40933 Glycine + 0.0018061 glycerol teichoic acid (n=45), linked, unsubstituted + 0.0018061 glycerol teichoic acid (n=45), linked, D-ala substituted + 0.0018061 glycerol teichoic acid (n=45), linked, glucose substituted + 0.0079397 Reduced glutathione + 0.042403 GTP + 41.257 H+ + 0.081948 L-histidine + 0.0018061 Isoheptadecanoyllipoteichoic acid (n=24), linked, unsubstituted + 0.0018061 Isoheptadecanoyllipoteichoic acid (n=24), linked, N-acetyl-D-glucosamine + 0.0018061 Isoheptadecanoyllipoteichoic acid (n=24), linked, D-alanine substituted + 0.0018061 Isoheptadecanoyllipoteichoic acid (n=24), linked, glucose substituted + 0.27043 L-isoleucine + 0.0079397 potassium + 0.34746 L-leucine + 0.3237 L-lysine + 0.1135 L-methionine + 0.0079397 magnesium + 0.0079397 Mn2+ + 0.0079397 Menaquinone 8 + 0.0079397 NAD+ + 0.0079397 NADP+ + 0.0085871 phosphatidylethanolamine (dioctadecanoyl, n-C18:0) + 0.0085871 Phosphatidylethanolamine (14-methyl-hexadecanoyl, anteiso-C17) + 0.0085871 Phosphatidylethanolamine (15-methyl-hexadecanoyl, iso-C17) + 0.0085871 Phosphatidylglycerol (dioctadecanoyl, n-C18:0) + 0.0085871 Phosphatidylglycerol (14-methyl-hexadecanoyl, anteiso-C17) + 0.0085871 Phosphatidylglycerol (15-methyl-hexadecanoyl, iso-C17) + 0.17619 L-phenylalanine + 0.0079397 Protoheme + 0.16103 L-proline + Protein biosynthesis + 0.0079397 Putrescine + 0.0079397 Pyridoxal 5-phosphate + 0.0079397 Ubiquinone-8 + 0.0079397 Riboflavin + RNA transcription + 0.21675 L-serine + 0.0079397 Siroheme + 0.0079397 sulfate + 0.0079397 Spermidine + 0.0018061 Stearoyllipoteichoic acid (n=24), linked, unsubstituted + 0.0018061 Stearoyllipoteichoic acid (n=24), linked, N-acetyl-D-glucosamine + 0.0018061 Stearoyllipoteichoic acid (n=24), linked, D-alanine substituted + 0.0018061 Stearoyllipoteichoic acid (n=24), linked, glucose substituted + 0.0018061 minor teichoic acid (acetylgalactosamine glucose phosphate, n=30) + 0.0079397 5,6,7,8-Tetrahydrofolate + 0.0079397 Thiamine diphosphate + 0.18684 L-threonine + 0.054496 L-tryptophan + 0.11104 L-tyrosine + 0.0018061 Undecaprenyl diphosphate + 0.001806 UDP-D-glucuronate + 0.028225 UTP + 0.30772 L-valine + 0.0079397 Zinc → 0.0072242 Peptidoglycan polymer (n-1 subunits) + 41.257 ADP + 0.0079397 apoprotein + Produced biomass + 0.0079397 Cobinamide + 0.0079397 5,6-Dimethylbenzimidazole + 45.354 H2O + 41.2491 phosphate + 0.1849 Diphosphate  (cytosol)

15. flavin reductase (NAD) (FLVRx), EC 1.5.1.36, 1.5.1.41
   H+ + NADH + Riboflavin → NAD+ + Reduced riboflavin  (cytosol)
   Genes: BCERE0004_RS20320

16. frdo (FRDO), EC 1.18.1.2
   Reduced ferredoxin + NADP+ → Oxidized ferredoxin + H+ + NADPH  (cytosol)
   Genes: WP_000829779.1

17. hydrogenase (ubiquinone-8: 2 protons) (HYD1), EC 1.12.99.6
   Hydrogen [cytosol] + 2 H+ [cytosol] + Ubiquinone-8 [cytosol] → 2 H+ [extracellular space] + Ubiquinol-8 [cytosol]
   Genes: unknown genes and (WP_000448879.1 or BCERE0004_RS23365 or BCERE0004_RS09175 or WP_000381950.1 or BCERE0004_RS25485 or WP_001286162.1)

18. NADH dehydrogenase (ubiquinone-8 ) (NADH5), EC 1.6.5.3
   H+ + NADH + Ubiquinone-8 → NAD+ + Ubiquinol-8  (cytosol)
   Genes: (WP_000950434.1 or BCERE0004_RS24855 or WP_000215914.1 or BCERE0004_RS24170 or WP_001110211.1 or WP_000856618.1 or WP_000682075.1 or WP_033681028.1 or BCERE0004_RS05995 or BCERE0004_RS24110 or WP_000950455.1) or BCERE0004_RS15100

19. NADH dehydrogenase (ubiquinone-8 & 3.5 protons) (NADH6), EC 1.6.5.3
   4.5 H+ [cytosol] + NADH [cytosol] + Ubiquinone-8 [cytosol] → 3.5 H+ [extracellular space] + NAD+ [cytosol] + Ubiquinol-8 [cytosol]
   Genes: WP_001175511.1 or (BCERE0004_RS25880 and unknown genes and BCERE0004_RS25885 and BCERE0004_RS25910 and BCERE0004_RS25875 and unknown gene and BCERE0004_RS25895 and BCERE0004_RS25905 and BCERE0004_RS25890 and BCERE0004_RS25865 and BCERE0004_RS25860 and BCERE0004_RS25855 and BCERE0004_RS25870)

20. NADH dehydrogenase (demethylmenaquinone-8 & 2.8 protons) (NADH8), EC 1.6.5.3
   2-Demethylmenaquinone 8 [cytosol] + 3.8 H+ [cytosol] + NADH [cytosol] → 2-Demethylmenaquinol 8 [cytosol] + 2.8 H+ [extracellular space] + NAD+ [cytosol]
   Genes: WP_001175511.1

21. NADH dehydrogenase (demethylmenaquinone-8 & 0 protons) (NADH9), EC 1.6.5.3
   2-Demethylmenaquinone 8 + H+ + NADH → 2-Demethylmenaquinol 8 + NAD+  (cytosol)
   Genes: (BCERE0004_RS05995 or WP_033681028.1 or BCERE0004_RS24110 or WP_000950455.1 or WP_001110211.1 or WP_000856618.1 or WP_000682075.1 or WP_000215914.1 or BCERE0004_RS24170 or WP_000950434.1 or BCERE0004_RS24855) or BCERE0004_RS15100

22. Nitrate reductase (Ubiquinol-8) (NO3R1), EC 1.7.99.4
   2 H+ [cytosol] + Nitrate [cytosol] + Ubiquinol-8 [cytosol] → H2O [cytosol] + 2 H+ [extracellular space] + Nitrite [cytosol] + Ubiquinone-8 [cytosol]
   Genes: 526970.3.3334_1.peg or 526970.3.3335_2.peg or 526970.3.3336_4.peg or 526970.3.3337_3.peg

23. nitrite Reductase (NADH) (NTRIR2x), EC 1.7.1.15
   5 H+ + 3 NADH + Nitrite → 2 H2O + 3 NAD+ + Ammonium  (cytosol)
   Genes: 526970.3.3351_49.peg

24. Nitrite reductase (NADP) (NTRIR2y), EC 1.7.1.4
   5 H+ + 3 NADPH + Nitrite → 2 H2O + 3 NADP+ + Ammonium  (cytosol)
   Genes: 526970.3.3351_49.peg

25. sn-glycerol 3-phosphate:quinone oxidoreductase (SNG3PQOR)
   Glycerol 3-phosphate + Chinone ⇌ Dihydroxyacetone phosphate + Hydroquinone  (cytosol)
   Genes: WP_000672801.1

26. Cytochrome oxidase, proton pump (Menaquinol) (CYOmq), EC 1.10.3.12
   4 H+ [cytosol] + Menaquinol 8 [cytosol] + 0.5 O2 [cytosol] → H2O [cytosol] + 4 H+ [extracellular space] + Menaquinone 8 [cytosol]
   Genes: 526970.3.5261_8.peg or 526970.3.5262_7.peg or 526970.3.5263_6.peg or 526970.3.5264_5.peg

27. NADH dehydrogenase (menaquinone-8 & 0 protons) (NADH10), EC 1.6.5.3
   H+ + Menaquinone 8 + NADH → Menaquinol 8 + NAD+  (cytosol)
   Genes: (WP_000215914.1 or BCERE0004_RS24170 or WP_000950434.1 or BCERE0004_RS24855 or BCERE0004_RS24110 or WP_033681028.1 or BCERE0004_RS05995 or WP_000950455.1 or WP_000856618.1 or WP_001110211.1 or WP_000682075.1) or BCERE0004_RS15100

28. cytochrome oxidase bd (menaquinol-8: 2 protons) (CYTBD2), EC 1.10.3.12
   2 H+ [cytosol] + Menaquinol 8 [cytosol] + 0.5 O2 [cytosol] → H2O [cytosol] + 2 H+ [extracellular space] + Menaquinone 8 [cytosol]
   Genes: 526970.3.240.peg or 526970.3.241.peg or 526970.3.3146_17.peg or 526970.3.3147_19.peg or 526970.3.676.peg or 526970.3.677.peg

29. NADH dehydrogenase (menaquinone-8 & 2 protons) (NADH7), EC 1.6.5.3
   3 H+ [cytosol] + Menaquinone 8 [cytosol] + NADH [cytosol] → 2 H+ [extracellular space] + Menaquinol 8 [cytosol] + NAD+ [cytosol]
   Genes: WP_001175511.1

30. Nitrate reductase (Menaquinol-8) (NO3R2), EC 1.7.99.4
   2 H+ [cytosol] + Menaquinol 8 [cytosol] + Nitrate [cytosol] → H2O [cytosol] + 2 H+ [extracellular space] + Menaquinone 8 [cytosol] + Nitrite [cytosol]
   Genes: 526970.3.3334_1.peg or 526970.3.3335_2.peg or 526970.3.3336_4.peg or 526970.3.3337_3.peg